C_symbiosum (DriesClose/Validation-PaRMMoSaHN): C4 photosynthetic carbon assimilation cycle, PEPCK type
Organism: an organism or community that the file does not name
14 reactions and 12 genes.

reaction | equation | compartment | EC | gene rule | PMID
rxn00102_c0: carbonate hydro-lyase (carbon-dioxide-forming) | H+ + H2CO3 <=> H2O + CO2 | cytosol | 4.2.1.1 | NOEMGP_06440 | -
rxn00161_c0: (S)-Malate:NADP+ oxidoreductase(oxaloacetate-decarboxylating) | NADP + L-Malate => CO2 + Pyruvate + NADPH | cytosol | 1.1.1.40 | NOEMGP_00400 | -
rxn00151_c0: ATP:pyruvate,phosphate phosphotransferase | Phosphate + Pyruvate + ATP => PPi + 2 H+ + AMP + Phosphoenolpyruvate | cytosol | 2.7.9.1 | NOEMGP_21845 | -
rxn00247_c0: ATP:oxaloacetate carboxy-lyase (transphosphorylating;phosphoenolpyruvate-forming) | ATP + Oxaloacetate <=> CO2 + ADP + Phosphoenolpyruvate | cytosol | 4.1.1.49 | - | -
rxn00251_c0: phosphate:oxaloacetate carboxy-lyase (adding phosphate;phosphoenolpyruvate-forming) | H2O + CO2 + Phosphoenolpyruvate => Phosphate + H+ + Oxaloacetate | cytosol | 4.1.1.31 | - | -
rxn00162_c0: oxaloacetate carboxy-lyase (pyruvate-forming) | H+ + Oxaloacetate => CO2 + Pyruvate | cytosol | 4.1.1.112, 4.1.1.3, 7.2.4.2 | (NOEMGP_03750 and (NOEMGP_03755 or NOEMGP_09870 or NOEMGP_18310)) or NOEMGP_00400 | -
rxn00191_c0: L-Alanine:2-oxoglutarate aminotransferase | 2-Oxoglutarate + L-Alanine <=> Pyruvate + L-Glutamate | cytosol | 2.6.1.2 | NOEMGP_22015 | -
rxn00260_c0: L-Aspartate:2-oxoglutarate aminotransferase | 2-Oxoglutarate + L-Aspartate <=> L-Glutamate + Oxaloacetate | cytosol | 2.6.1.1 | NOEMGP_12130 or NOEMGP_17970 or NOEMGP_22015 | -
rxn00493_c0: L-Phenylalanine:2-oxoglutarate aminotransferase | 2-Oxoglutarate + L-Phenylalanine <=> L-Glutamate + Phenylpyruvate | cytosol | 2.6.1.1, 2.6.1.57, 2.6.1.27 | NOEMGP_12130 or NOEMGP_17970 or NOEMGP_18415 or NOEMGP_22015 | -
rxn00527_c0: L-Tyrosine:2-oxoglutarate aminotransferase | 2-Oxoglutarate + L-Tyrosine <=> L-Glutamate + p-hydroxyphenylpyruvate | cytosol | 2.6.1.1 | NOEMGP_12130 or NOEMGP_17970 or NOEMGP_18415 or NOEMGP_22015 | -
rxn00647_c0: L-Cysteine:2-oxoglutarate aminotransferase | 2-Oxoglutarate + L-Cysteine <=> L-Glutamate + Mercaptopyruvate | cytosol | 2.6.1.1 | NOEMGP_12130 or NOEMGP_17970 or NOEMGP_22015 | -
rxn01757_c0: L-Cysteate:2-oxoglutarate aminotransferase | 2-Oxoglutarate + L-Cysteate <=> L-Glutamate + 3-Sulfopyruvate | cytosol | 2.6.1.1 | NOEMGP_12130 or NOEMGP_17970 or NOEMGP_22015 | -
rxn01906_c0: 3-Sulfino-L-alanine:2-oxoglutarate aminotransferase | 2-Oxoglutarate + 3-Sulfinoalanine <=> L-Glutamate + 3-Sulfinopyruvate | cytosol | 2.6.1.1 | NOEMGP_12130 or NOEMGP_17970 or NOEMGP_22015 | -
rxn15507_c0: L-erythro-4-Hydroxyglutamate:2-oxoglutarate aminotransferase | 2-Oxoglutarate + (2S,4R)-2-amino-4-hydroxypentanedioate <=> L-Glutamate + (2R)-2-hydroxy-4-oxopentanedioate | cytosol | 2.6.1.1 | NOEMGP_10650 or NOEMGP_12130 or NOEMGP_17970 or NOEMGP_22015 | -